Membrane Lipid Metabolism in Treponema vincentii F0403
Subsystem of EMBL GEMs Treponema vincentii F0403, a genome-scale metabolic model of Treponema vincentii F0403. It holds 47 reactions and 18 genes.
The model file names no subsystems; reactions are grouped by the subsystem or pathway that their identifiers have in BiGG, VMH, KEGG or MetaCyc, so a group may be only a fragment of its pathway.

1. Acetyl-CoA C-acetyltransferase, EC 2.3.1.9
   2 Acetyl-CoA <=> Acetoacetyl-CoA + CoA  (cytosol)
   Genes: HMPREF1222_RS03910 [WP_006187549_1]

2. 3-hydroxyacyl-CoA dehydrogenase (acetoacetyl-CoA), EC 1.1.1.35
   Acetoacetyl-CoA + H+ + NADH <=> (S)-3-Hydroxybutanoyl-CoA + NAD+  (cytosol)
   Genes: HMPREF1222_RS11200 [WP_016519492_1]

3. 3-hydroxyacyl-CoA dehydratase (3-hydroxybutanoyl-CoA), EC 4.2.1.55
   (S)-3-Hydroxybutanoyl-CoA <=> Crotonoyl-CoA + H2O  (cytosol)
   Genes: HMPREF1222_RS11205 [WP_016519493_1]

4. Acyl-CoA dehydrogenase (butanoyl-CoA), EC 1.3.99.3
   Butanoyl-CoA + FAD <=> Crotonoyl-CoA + FADH2  (cytosol)
   Genes: HMPREF1222_RS01115 [WP_006189375_1]

5. 3-hydroxyacyl-CoA dehydrogenase (acetoacetyl-CoA), EC 1.1.1.35
   (S)-3-Hydroxybutanoyl-CoA + NAD+ => Acetoacetyl-CoA + H+ + NADH  (cytosol)
   Genes: HMPREF1222_RS08795 [WP_016519096_1] or HMPREF1222_RS08945 [WP_016519112_1]

6. Acetyl-CoA C-acyltransferase (butanoyl-CoA) (r), EC 2.3.1.9
   Acetyl-CoA + Butanoyl-CoA <=> 3-Oxohexanoyl-CoA + CoA  (cytosol)
   Genes: HMPREF1222_RS03910 [WP_006187549_1]

7. 3-hydroxyacyl-CoA dehydrogenase (3-oxohexanoyl-CoA), EC 1.1.1.35
   3-Oxohexanoyl-CoA + H+ + NADH <=> (S)-3-Hydroxyhexanoyl-CoA + NAD+  (cytosol)
   Genes: HMPREF1222_RS11200 [WP_016519492_1]

8. 3-hydroxyacyl-CoA dehydratase (3-hydroxyhexanoyl-CoA), EC 4.2.1.74
   (S)-3-Hydroxyhexanoyl-CoA <=> H2O + Trans-Hex-2-enoyl-CoA  (cytosol)
   Genes: HMPREF1222_RS11205 [WP_016519493_1]

9. Acyl-CoA dehydrogenase (hexanoyl-CoA), EC 1.3.99.3
   FAD + Hexanoyl-CoA (n-C6:0CoA) <=> FADH2 + Trans-Hex-2-enoyl-CoA  (cytosol)
   Genes: HMPREF1222_RS01115 [WP_006189375_1]

10. 3-hydroxyacyl-CoA dehydrogenase (3-oxohexanoyl-CoA), EC 1.1.1.35
   (S)-3-Hydroxyhexanoyl-CoA + NAD+ => 3-Oxohexanoyl-CoA + H+ + NADH  (cytosol)
   Genes: HMPREF1222_RS08795 [WP_016519096_1] or HMPREF1222_RS08945 [WP_016519112_1]

11. Acetyl-CoA C-acyltransferase (hexanoyl-CoA) (r), EC 2.3.1.9
   Acetyl-CoA + Hexanoyl-CoA (n-C6:0CoA) <=> 3-Oxooctanoyl-CoA + CoA  (cytosol)

12. 3-hydroxyacyl-CoA dehydrogenase (3-oxooctanoyl-CoA), EC 1.1.1.35
   3-Oxooctanoyl-CoA + H+ + NADH <=> (S)-3-Hydroxyoctanoyl-CoA + NAD+  (cytosol)
   Genes: HMPREF1222_RS11200 [WP_016519492_1]

13. 3-hydroxyacyl-CoA dehydratase (3-hydroxyoctanoyl-CoA), EC 4.2.1.74
   (S)-3-Hydroxyoctanoyl-CoA <=> H2O + Trans-Oct-2-enoyl-CoA  (cytosol)
   Genes: HMPREF1222_RS11205 [WP_016519493_1]

14. Acyl-CoA dehydrogenase (octanoyl-CoA), EC 1.3.99.3
   FAD + Octanoyl-CoA (n-C8:0CoA) <=> FADH2 + Trans-Oct-2-enoyl-CoA  (cytosol)
   Genes: HMPREF1222_RS01115 [WP_006189375_1]

15. 3-hydroxyacyl-CoA dehydrogenase (3-oxooctanoyl-CoA), EC 1.1.1.35
   (S)-3-Hydroxyoctanoyl-CoA + NAD+ => 3-Oxooctanoyl-CoA + H+ + NADH  (cytosol)
   Genes: HMPREF1222_RS08795 [WP_016519096_1] or HMPREF1222_RS08945 [WP_016519112_1]

16. Acetyl-CoA C-acyltransferase (tetradecanoyl-CoA) (r), EC 2.3.1.9
   Acetyl-CoA + Tetradecanoyl-CoA (n-C14:0CoA) <=> 3-Oxohexadecanoyl-CoA + CoA  (cytosol)

17. 3-hydroxyacyl-CoA dehydrogenase (3-oxohexadecanoyl-CoA), EC 1.1.1.35
   3-Oxohexadecanoyl-CoA + H+ + NADH <=> (S)-3-Hydroxyhexadecanoyl-CoA + NAD+  (cytosol)
   Genes: HMPREF1222_RS11200 [WP_016519492_1]

18. 3-hydroxyacyl-CoA dehydratase (3-hydroxyhexadecanoyl-CoA), EC 4.2.1.74
   (S)-3-Hydroxyhexadecanoyl-CoA <=> H2O + Trans-Hexadec-2-enoyl-CoA  (cytosol)
   Genes: HMPREF1222_RS11205 [WP_016519493_1]

19. Acyl-CoA dehydrogenase (hexadecanoyl-CoA), EC 1.3.99.3
   FAD + Palmitoyl-CoA (n-C16:0CoA) <=> FADH2 + Trans-Hexadec-2-enoyl-CoA  (cytosol)
   Genes: HMPREF1222_RS01115 [WP_006189375_1]

20. 3-cis-2-trans-enoyl-CoA isomerase, EC 5.3.3.8
   Hexadecenoyl-CoA (n-C16:1CoA) <=> Trans-Hexadec-2-enoyl-CoA  (cytosol)
   Genes: HMPREF1222_RS08795 [WP_016519096_1] or HMPREF1222_RS08945 [WP_016519112_1] or HMPREF1222_RS11205 [WP_016519493_1]

21. 3-hydroxyacyl-CoA dehydrogenase (3-oxohexadecanoyl-CoA), EC 1.1.1.35
   (S)-3-Hydroxyhexadecanoyl-CoA + NAD+ => 3-Oxohexadecanoyl-CoA + H+ + NADH  (cytosol)
   Genes: HMPREF1222_RS08795 [WP_016519096_1] or HMPREF1222_RS08945 [WP_016519112_1]

22. Acetyl-CoA carboxylase, EC 6.4.1.2
   Acetyl-CoA + ATP + Bicarbonate => ADP + H+ + Malonyl-CoA + Phosphate  (cytosol)
   Genes: (HMPREF1222_RS05260 [WP_006188002_1] and HMPREF1222_RS05265 [WP_006188003_1] and accB [WP_016518515_1] and HMPREF1222_RS05255 [WP_016518516_1]) or (HMPREF1222_RS05260 [WP_006188002_1] and HMPREF1222_RS05265 [WP_006188003_1] and HMPREF1222_RS02030 [WP_016517995_1] and accB [WP_016518515_1] and HMPREF1222_RS05255 [WP_016518516_1])

23. Malonyl-CoA-ACP transacylase, EC 2.3.1.86
   Acyl carrier protein + Malonyl-CoA <=> CoA + Malonyl-[acyl-carrier protein]  (cytosol)
   Genes: HMPREF1222_RS08700 [WP_016519081_1] or (acpP [WP_006189366_1] and HMPREF1222_RS08700 [WP_016519081_1])

24. Fatty acid biosynthesis (n-C16:0)
   Acetoacetyl-ACP + 20 H+ + 6 Malonyl-[acyl-carrier protein] + 14 NADPH => 6 Acyl carrier protein + 6 CO2 + 7 H2O + 14 NADP+ + Palmitoyl-ACP (n-C16:0ACP)  (cytosol)

25. Acetyl-CoA ACP transacylase, EC 2.3.1.86
   Acyl carrier protein + Acetyl-CoA <=> Acetyl-ACP + CoA  (cytosol)
   Genes: HMPREF1222_RS07975 [WP_016518981_1] or fabF [WP_016519083_1] or (acpP [WP_006189366_1] and HMPREF1222_RS08695 [WP_016519080_1])

26. Beta-ketoacyl-ACP synthase, EC 2.3.1.86
   Acetyl-ACP + H+ + Malonyl-[acyl-carrier protein] => Acyl carrier protein + Acetoacetyl-ACP + CO2  (cytosol)
   Genes: HMPREF1222_RS07960 [WP_016518978_1] or HMPREF1222_RS07975 [WP_016518981_1] or fabF [WP_016519083_1]

27. Beta-ketoacyl-ACP synthase (2), EC 2.3.1.180
   Acetyl-CoA + H+ + Malonyl-[acyl-carrier protein] => Acetoacetyl-ACP + CO2 + CoA  (cytosol)
   Genes: HMPREF1222_RS07975 [WP_016518981_1] or HMPREF1222_RS08695 [WP_016519080_1] or fabF [WP_016519083_1]

28. 3-hydroxy-myristoyl-ACP synthesis
   Dodecanoyl-ACP (n-C12:0ACP) + 2 H+ + Malonyl-[acyl-carrier protein] + NADPH => (R)-3-Hydroxytetradecanoyl-[acyl-carrier protein] + Acyl carrier protein + CO2 + NADP+  (cytosol)
   Genes: HMPREF1222_RS07960 [WP_016518978_1] and fabG [WP_016519082_1]

29. Malonyl-ACP decarboxylase, EC 4.1.1.87
   H+ + Malonyl-[acyl-carrier protein] => Acetyl-ACP + CO2  (cytosol)
   Genes: HMPREF1222_RS07975 [WP_016518981_1] or fabF [WP_016519083_1]

30. Acyl-CoA dehydrogenase (decanoyl-CoA), EC 1.3.99.3
   Decanoyl-CoA (n-C10:0CoA) + FAD <=> Trans-Dec-2-enoyl-CoA + FADH2  (cytosol)
   Genes: HMPREF1222_RS01115 [WP_006189375_1]

31. 3-hydroxyacyl-CoA dehydratase (3-hydroxydecanoyl-CoA), EC 4.2.1.74
   (S)-3-Hydroxydecanoyl-CoA <=> Trans-Dec-2-enoyl-CoA + H2O  (cytosol)
   Genes: HMPREF1222_RS11205 [WP_016519493_1]

32. Acyl-CoA dehydrogenase (dodecanoyl-CoA), EC 1.3.99.3
   Dodecanoyl-CoA (n-C12:0CoA) + FAD => Trans-Dodec-2-enoyl-CoA + FADH2  (cytosol)
   Genes: HMPREF1222_RS01115 [WP_006189375_1]

33. 3-hydroxyacyl-CoA dehydratase (3-hydroxydodecanoyl-CoA), EC 4.2.1.74
   (S)-3-Hydroxydodecanoyl-CoA <=> Trans-Dodec-2-enoyl-CoA + H2O  (cytosol)
   Genes: HMPREF1222_RS11205 [WP_016519493_1]

34. Acyl-CoA dehydrogenase (tetradecanoyl-CoA), EC 1.3.99.3
   FAD + Tetradecanoyl-CoA (n-C14:0CoA) <=> FADH2 + Trans-Tetradec-2-enoyl-CoA  (cytosol)
   Genes: HMPREF1222_RS01115 [WP_006189375_1]

35. 3-cis-2-trans-enoyl-CoA isomerase, EC 5.3.3.8
   Tetradecenoyl-CoA (n-C14:1CoA) <=> Trans-Tetradec-2-enoyl-CoA  (cytosol)
   Genes: HMPREF1222_RS08795 [WP_016519096_1] or HMPREF1222_RS08945 [WP_016519112_1] or HMPREF1222_RS11205 [WP_016519493_1]

36. 3-hydroxyacyl-CoA dehydratase (3-hydroxytetradecanoyl-CoA), EC 4.2.1.74
   (S)-3-Hydroxytetradecanoyl-CoA <=> H2O + Trans-Tetradec-2-enoyl-CoA  (cytosol)
   Genes: HMPREF1222_RS11205 [WP_016519493_1]

37. Acyl-CoA dehydrogenase (octadecanoyl-CoA)
   FAD + Stearoyl-CoA (n-C18:0CoA) <=> FADH2 + Trans-Octadec-2-enoyl-CoA  (cytosol)
   Genes: HMPREF1222_RS01115 [WP_006189375_1]

38. 3-cis-2-trans-enoyl-CoA isomerase, EC 5.3.3.8
   Octadecenoyl-CoA (n-C18:1CoA) <=> Trans-Octadec-2-enoyl-CoA  (cytosol)
   Genes: HMPREF1222_RS08795 [WP_016519096_1] or HMPREF1222_RS08945 [WP_016519112_1] or HMPREF1222_RS11205 [WP_016519493_1]

39. 3-hydroxyacyl-CoA dehydratase (3-hydroxyoctadecanoyl-CoA), EC 4.2.1.134
   (S)-3-Hydroxyoctadecanoyl-CoA <=> H2O + Trans-Octadec-2-enoyl-CoA  (cytosol)
   Genes: HMPREF1222_RS11205 [WP_016519493_1]

40. 3-hydroxyacyl-CoA dehydrogenase (3-oxodecanoyl-CoA), EC 1.1.1.35
   3-Oxodecanoyl-CoA + H+ + NADH <=> (S)-3-Hydroxydecanoyl-CoA + NAD+  (cytosol)
   Genes: HMPREF1222_RS11200 [WP_016519492_1]

41. 3-hydroxyacyl-CoA dehydrogenase (3-oxodecanoyl-CoA), EC 1.1.1.35
   (S)-3-Hydroxydecanoyl-CoA + NAD+ => 3-Oxodecanoyl-CoA + H+ + NADH  (cytosol)
   Genes: HMPREF1222_RS08795 [WP_016519096_1] or HMPREF1222_RS08945 [WP_016519112_1]

42. 3-hydroxyacyl-CoA dehydrogenase (3-oxododecanoyl-CoA), EC 1.1.1.35
   3-Oxododecanoyl-CoA + H+ + NADH <=> (S)-3-Hydroxydodecanoyl-CoA + NAD+  (cytosol)
   Genes: HMPREF1222_RS11200 [WP_016519492_1]

43. 3-hydroxyacyl-CoA dehydrogenase (3-oxododecanoyl-CoA), EC 1.1.1.35
   (S)-3-Hydroxydodecanoyl-CoA + NAD+ => 3-Oxododecanoyl-CoA + H+ + NADH  (cytosol)
   Genes: HMPREF1222_RS08795 [WP_016519096_1] or HMPREF1222_RS08945 [WP_016519112_1]

44. 3-hydroxyacyl-CoA dehydrogenase (3-oxotetradecanoyl-CoA), EC 1.1.1.35
   3-Oxotetradecanoyl-CoA + H+ + NADH <=> (S)-3-Hydroxytetradecanoyl-CoA + NAD+  (cytosol)
   Genes: HMPREF1222_RS11200 [WP_016519492_1]

45. 3-hydroxyacyl-CoA dehydrogenase (3-oxotetradecanoyl-CoA), EC 1.1.1.35
   (S)-3-Hydroxytetradecanoyl-CoA + NAD+ => 3-Oxotetradecanoyl-CoA + H+ + NADH  (cytosol)
   Genes: HMPREF1222_RS08795 [WP_016519096_1] or HMPREF1222_RS08945 [WP_016519112_1]

46. 3-hydroxyacyl-CoA dehydrogenase (3-oxooctadecanoyl-CoA), peroxisomal, EC 1.1.1.35
   3-Oxooctadecanoyl-CoA + H+ + NADH <=> (S)-3-Hydroxyoctadecanoyl-CoA + NAD+  (cytosol)
   Genes: HMPREF1222_RS11200 [WP_016519492_1]

47. 3-hydroxyacyl-CoA dehydrogenase (3-oxooctadecanoyl-CoA), EC 1.1.1.35
   (S)-3-Hydroxyoctadecanoyl-CoA + NAD+ => 3-Oxooctadecanoyl-CoA + H+ + NADH  (cytosol)
   Genes: HMPREF1222_RS08795 [WP_016519096_1] or HMPREF1222_RS08945 [WP_016519112_1]